L_lactis_3A (DriesClose/Validation-PaRMMoSaHN): adenosine deoxyribonucleotides de novo biosynthesis II
Organism: an organism or community that the file does not name
21 reactions and 4 genes.

- ATP + 2'-Deoxy-5-hydroxymethylcytidine-5'-diphosphate ⇌ ADP + 2'-Deoxy-5-hydroxymethylcytidine-5'-triphosphate in the cytosol. ATP:2'-deoxy-5-hydroxymethylcytidine-5'-diphosphate phosphotransferase (EC 2.7.4.6), encoded by EABAIN_11480.
- ATP + UDP ⇌ ADP + UTP in the cytosol. ATP:UDP phosphotransferase (EC 2.7.4.6), encoded by EABAIN_11480.
- H+ + UTP + Formate → H2O + CO2 + dUTP in the cytosol. Anaerobic Uridine desoxribonucleotide-triphosphate reductase (EC 1.1.98.6), encoded by EABAIN_01565.
- ATP + dUDP ⇌ ADP + dUTP in the cytosol. ATP:dUDP phosphotransferase (EC 2.7.4.6), encoded by EABAIN_11480.
- ATP + GDP ⇌ ADP + GTP in the cytosol. ATP:GDP phosphotransferase (EC 2.7.4.6), encoded by EABAIN_11480.
- ATP + NDP ⇌ ADP + NTP in the cytosol. ATP:nucleoside-diphosphate phosphotransferase (EC 2.7.4.6), encoded by EABAIN_11480.
- ATP + CDP ⇌ ADP + CTP in the cytosol. ATP:CDP phosphotransferase (EC 2.7.4.6), encoded by EABAIN_11480.
- H+ + Formate + CTP → H2O + CO2 + dCTP in the cytosol. Anaerobic Cytosine desoxribonucleotide-triphosphate reductase (EC 1.1.98.6), encoded by EABAIN_01565.
- ATP + dCDP ⇌ ADP + dCTP in the cytosol. ATP:dCDP phosphotransferase (EC 2.7.4.6), encoded by EABAIN_11480.
- ATP + IDP ⇌ ADP + ITP in the cytosol. ATP:IDP phosphotransferase (EC 2.7.4.6), encoded by EABAIN_11480.
- ATP + dTDP ⇌ ADP + TTP in the cytosol. ATP:dTDP phosphotransferase (EC 2.7.4.6), encoded by EABAIN_11480.
- ATP + dIDP ⇌ ADP + dITP in the cytosol. ATP:dIDP phosphotransferase (EC 2.7.4.6), encoded by EABAIN_11480.
- H+ + ATP + Formate → H2O + CO2 + dATP in the cytosol. Anaerobic Adenosine desoxribonucleotide-triphosphate reductase (EC 1.1.98.6), encoded by EABAIN_01565.
- ATP + dADP ⇌ ADP + dATP in the cytosol. ATP:dADP phosphotransferase (EC 2.7.4.6), encoded by EABAIN_11480.
- H+ + Formate + GTP → H2O + CO2 + dGTP in the cytosol. Anaerobic Guanine desoxribonucleotide-triphosphate reductase (EC 1.1.98.6), encoded by EABAIN_01565.
- ATP + dGDP ⇌ ADP + dGTP in the cytosol. ATP:dGDP phosphotransferase (EC 2.7.4.6), encoded by EABAIN_11480.
- ADP + trdrd → H2O + dADP + trdox in the cytosol. 2'-Deoxyadenosine 5'-diphosphate:oxidized-thioredoxin 2'-oxidoreductase (EC 1.17.4.1), encoded by EABAIN_05545 and EABAIN_05550.
- H2O + trdox + 2'-Deoxyribonucleoside diphosphate ⇌ trdrd + Ribonucleoside diphosphate in the cytosol. 2'-Deoxyribonucleoside diphosphate:oxidized-thioredoxin 2'-oxidoreductase (EC 1.17.4.1), encoded by EABAIN_05545 and EABAIN_05550.
- GDP + trdrd → H2O + dGDP + trdox in the cytosol. 2'-Deoxyguanosine 5'-diphosphate:oxidized-thioredoxin 2'-oxidoreductase (EC 1.17.4.1), encoded by EABAIN_05545 and EABAIN_05550.
- UDP + trdrd → H2O + dUDP + trdox in the cytosol. 2'-Deoxyuridine 5'-diphosphate:oxidized-thioredoxin 2'-oxidoreductase (EC 1.17.4.1), encoded by EABAIN_05545 and EABAIN_05550.
- CDP + trdrd → H2O + dCDP + trdox in the cytosol. 2'-Deoxycytidine diphosphate:oxidized-thioredoxin 2'-oxidoreductase (EC 1.17.4.1), encoded by EABAIN_05545 and EABAIN_05550.